One subsystem of workspaceFinalTests12thSep (franciscozorrilla/Chalmers-iGEM2018), a genome-scale metabolic model of an organism or community that the file does not name: 30 reactions.

1. HMR_4111, EC 1.1.1.42
   oxalosuccinate => AKG + CO2  (system)

2. HMR_4209, EC 1.2.4.2
   AKG + thiamin-PP => 3-carboxy-1-hydroxypropyl-ThPP + CO2  (system)

3. HMR_6413, EC 1.2.4.2
   3-carboxy-1-hydroxypropyl-ThPP + lipoamide => S-succinyldihydrolipoamide + thiamin-PP  (system)

4. HMR_6414, EC 2.3.1.61
   CoA + S-succinyldihydrolipoamide <=> dihydrolipoamide + succinyl-CoA  (system)

5. HMR_3787, EC 2.8.3.5
   acetoacetate + succinyl-CoA => acetoacetyl-CoA + succinate  (system)

6. HMR_4147, EC 6.2.1.4
   CoA + GTP + succinate <=> GDP + Pi + succinyl-CoA  (system)

7. HMR_4152, EC 6.2.1.5
   ADP + Pi + succinyl-CoA <=> ATP + CoA + succinate  (system)

8. HMR_4652, EC 1.3.5.1
   fumarate + ubiquinol <=> succinate + ubiquinone  (system)

9. HMR_8743, EC 1.3.5.1
   FADH2 + fumarate <=> FAD + succinate  (system)

10. HMR_5297, EC 1.2.4.2
   AKG + CoA + NAD+ => CO2 + H+ + NADH + succinyl-CoA  (system)

11. HMR_6411, EC 1.2.4.2
   AKG + lipoamide => CO2 + S-succinyldihydrolipoamide  (system)

12. HMR_4408, EC 4.2.1.2
   fumarate + H2O <=> malate  (system)

13. HMR_4139, EC 1.1.1.37
   H+ + NADH + OAA <=> malate + NAD+  (system)

14. HMR_4458, EC 4.2.1.3
   cis-aconitate + H2O <=> citrate  (system)

15. HMR_4145, EC 2.3.3.1, 2.3.3.3
   acetyl-CoA + H2O + OAA <=> citrate + CoA  (system)

16. HMR_4149, EC 2.3.3.8
   ATP + citrate + CoA => acetyl-CoA + ADP + OAA + Pi  (system)

17. HMR_4454, EC 4.2.1.3
   citrate <=> isocitrate  (system)

18. HMR_0710, EC 1.1.1.42
   isocitrate + NADP+ => AKG + CO2 + H+ + NADPH  (system)

19. HMR_3957, EC 1.1.1.41
   isocitrate + NAD+ => AKG + CO2 + H+ + NADH  (system)

20. HMR_4585, EC 1.1.1.42
   H+ + NADPH + oxalosuccinate <=> isocitrate + NADP+  (system)

21. HMR_4588, EC 1.1.1.42
   H+ + NADH + oxalosuccinate <=> isocitrate + NAD+  (system)

22. HMR_4589, EC 4.2.1.3
   cis-aconitate + H2O <=> isocitrate  (system)

23. HMR_5294, EC 4.1.-.-
   citrate => acetate + OAA  (system)

24. HMR_4465, EC 1.1.1.79, 1.1.1.81
   H+ + hydroxypyruvate + NADPH => glycerate + NADP+  (system)

25. HMR_8772, EC 2.7.1.3
   ATP + D-xylulose => ADP + D-xylulose-1-phosphate  (system)

26. HMR_8773, EC 4.1.2.13
   D-xylulose-1-phosphate <=> DHAP + glycolaldehyde  (system)

27. HMR_8775, EC 1.2.1.3, 1.2.1.4, 1.2.1.5
   glycolaldehyde + H2O + NAD+ => glycolate + H+ + NADH  (system)

28. HMR_8777
   hydroxypyruvate => CO2 + glycolaldehyde  (system)

29. HMR_8780, EC 1.1.1.27
   glyoxalate + H2O + NAD+ => H+ + NADH + oxalate  (system)

30. HMR_8782, EC 1.1.1.79, 1.1.1.81
   H+ + hydroxypyruvate + NADH => glycerate + NAD+  (system)

Subsystem: Tricarboxylic acid cycle and glyoxylate/dicarboxylate metabolism